2-Oxocarboxylic acid metabolism - Chitinophaga sp. MD30
KEGG pathway chim01210
Organism: Chitinophaga sp. MD30 (Prokaryotes > Bacteria > Bacteroidota > Chitinophaga)
Genes are placed on KEGG's reference pathway by orthology. The organism may not use every step.
Class: Pathway map

[Valine/isoleucine biosynthesis, pyruvate => valine / 2-oxobutanoate => isoleucine (module M00019, complete in this genome)]
1. Pyruvate => (S)-2-Acetolactate. (S)-2-Acetolactate + CO2 <=> 2 Pyruvate (R00226, EC 2.2.1.6). Catalysed by acetolactate synthase I/II/III large subunit: CK934_03510, ilvB (CK934_11400); acetolactate synthase I/III small subunit: ilvN (CK934_11405).
2. (S)-2-Acetolactate <=> 3-Hydroxy-3-methyl-2-oxobutanoic acid (R05071, EC 1.1.1.86). Catalysed by ketol-acid reductoisomerase: ilvC (CK934_11410).
3. 3-Hydroxy-3-methyl-2-oxobutanoic acid => (R)-2,3-Dihydroxy-3-methylbutanoate. (R)-2,3-Dihydroxy-3-methylbutanoate + NADP+ <=> 3-Hydroxy-3-methyl-2-oxobutanoic acid + NADPH + H+ (R04440, EC 1.1.1.86). Catalysed by ketol-acid reductoisomerase: ilvC.
- Alternative to steps 2-3: (S)-2-Acetolactate => (R)-2,3-Dihydroxy-3-methylbutanoate. (R)-2,3-Dihydroxy-3-methylbutanoate + NADP+ <=> (S)-2-Acetolactate + NADPH + H+ (R04439, EC 1.1.1.86). Catalysed by ketol-acid reductoisomerase: ilvC.
4. (R)-2,3-Dihydroxy-3-methylbutanoate => 3-Methyl-2-oxobutanoic acid. (R)-2,3-Dihydroxy-3-methylbutanoate <=> 3-Methyl-2-oxobutanoic acid + H2O (R04441, EC 4.2.1.9). Catalysed by dihydroxy-acid dehydratase: ilvD (CK934_11395).
5. 3-Methyl-2-oxobutanoic acid <=> L-Valine. L-Valine + 2-Oxoglutarate <=> 3-Methyl-2-oxobutanoic acid + L-Glutamate (R01214, EC 2.6.1.42). Catalysed by branched-chain amino acid aminotransferase: CK934_03950, CK934_10080, CK934_11390, CK934_29000.
6. New starting compound: 2-Oxobutanoate => (S)-2-Aceto-2-hydroxybutanoate. Pyruvate + 2-Oxobutanoate <=> (S)-2-Aceto-2-hydroxybutanoate + CO2 (R08648, EC 2.2.1.6). Catalysed by acetolactate synthase I/II/III large subunit: CK934_03510, ilvB; acetolactate synthase I/III small subunit: ilvN.
7. (S)-2-Aceto-2-hydroxybutanoate <=> (R)-3-Hydroxy-3-methyl-2-oxopentanoate (R05069, EC 1.1.1.86). Catalysed by ketol-acid reductoisomerase: ilvC.
8. (R)-3-Hydroxy-3-methyl-2-oxopentanoate => (R)-2,3-Dihydroxy-3-methylpentanoate. (R)-2,3-Dihydroxy-3-methylpentanoate + NADP+ <=> (R)-3-Hydroxy-3-methyl-2-oxopentanoate + NADPH + H+ (R05068, EC 1.1.1.86). Catalysed by ketol-acid reductoisomerase: ilvC.
9. (R)-2,3-Dihydroxy-3-methylpentanoate => (S)-3-Methyl-2-oxopentanoic acid. (R)-2,3-Dihydroxy-3-methylpentanoate <=> (S)-3-Methyl-2-oxopentanoic acid + H2O (R05070, EC 4.2.1.9). Catalysed by dihydroxy-acid dehydratase: ilvD.
10. (S)-3-Methyl-2-oxopentanoic acid <=> L-Isoleucine. L-Isoleucine + 2-Oxoglutarate <=> (S)-3-Methyl-2-oxopentanoic acid + L-Glutamate (R02199, EC 2.6.1.42). Catalysed by branched-chain amino acid aminotransferase: CK934_03950, CK934_10080, CK934_11390, CK934_29000.

[Citrate cycle, first carbon oxidation, oxaloacetate => 2-oxoglutarate (module M00010, complete in this genome)]
1. Oxaloacetate + Acetyl-CoA => Citrate. Citrate + CoA <=> Acetyl-CoA + H2O + Oxaloacetate (R00351, EC 2.3.3.1). Catalysed by citrate synthase: CK934_28790.
2. Citrate => Isocitrate. Citrate <=> cis-Aconitate + H2O (R01325, EC 4.2.1.3). Catalysed by aconitate hydratase A / 2-methylisocitrate dehydratase: CK934_12090. Then: Isocitrate <=> cis-Aconitate + H2O (R01900, EC 4.2.1.3). Catalysed by aconitate hydratase A / 2-methylisocitrate dehydratase: CK934_12090. Alternatively: Citrate <=> Isocitrate (R01324, EC 4.2.1.3). Catalysed by aconitate hydratase A / 2-methylisocitrate dehydratase: CK934_12090.
3. Isocitrate => 2-Oxoglutarate. Isocitrate + NADP+ <=> Oxalosuccinate + NADPH + H+ (R01899, EC 1.1.1.42). Catalysed by isocitrate dehydrogenase: CK934_27410, CK934_27415. Then: Oxalosuccinate <=> 2-Oxoglutarate + CO2 (R00268, EC 1.1.1.42). Catalysed by isocitrate dehydrogenase: CK934_27410, CK934_27415. Alternatively: Isocitrate + NADP+ <=> 2-Oxoglutarate + CO2 + NADPH + H+ (R00267, EC 1.1.1.42). Catalysed by isocitrate dehydrogenase: CK934_27410, CK934_27415.

[Isoleucine biosynthesis, pyruvate => 2-oxobutanoate (module M00535, complete in this genome)]
1. Pyruvate => (R)-2-Methylmalate. Acetyl-CoA + Pyruvate + H2O <=> (R)-2-Methylmalate + CoA (R07399, EC 2.3.3.21). Catalysed by (R)-citramalate synthase: CK934_17705.
2. (R)-2-Methylmalate => 2-Methylmaleate. (R)-2-Methylmalate <=> 2-Methylmaleate + H2O (R03896, EC 4.2.1.35). Catalysed by 3-isopropylmalate/(R)-2-methylmalate dehydratase large subunit: leuC (CK934_11925), leuC (CK934_17715); 3-isopropylmalate/(R)-2-methylmalate dehydratase small subunit: leuD (CK934_11935), leuD (CK934_17710).
3. 2-Methylmaleate => D-erythro-3-Methylmalate. 2-Methylmaleate + H2O <=> D-erythro-3-Methylmalate (R03898, EC 4.2.1.35). Catalysed by 3-isopropylmalate/(R)-2-methylmalate dehydratase large subunit: leuC; 3-isopropylmalate/(R)-2-methylmalate dehydratase small subunit: leuD.
4. D-erythro-3-Methylmalate => 2-Oxobutanoate. 2-Oxobutanoate + CO2 + NADH + H+ <=> D-erythro-3-Methylmalate + NAD+ (R00994, EC 1.1.1.85). Catalysed by 3-isopropylmalate dehydrogenase: leuB (CK934_11940), leuB (CK934_17700).

[Leucine biosynthesis, 2-oxoisovalerate => 2-oxoisocaproate (module M00432, complete in this genome)]
1. 3-Methyl-2-oxobutanoic acid + Acetyl-CoA => alpha-Isopropylmalate. alpha-Isopropylmalate + CoA <=> Acetyl-CoA + 3-Methyl-2-oxobutanoic acid + H2O (R01213, EC 2.3.3.13). Catalysed by 2-isopropylmalate synthase: CK934_11945.
2. alpha-Isopropylmalate => (2R,3S)-3-Isopropylmalate. alpha-Isopropylmalate <=> 2-Isopropylmaleate + H2O (R03968, EC 4.2.1.33). Catalysed by 3-isopropylmalate/(R)-2-methylmalate dehydratase large subunit: leuC; 3-isopropylmalate/(R)-2-methylmalate dehydratase small subunit: leuD. Then: (2R,3S)-3-Isopropylmalate <=> 2-Isopropylmaleate + H2O (R04001, EC 4.2.1.33). Catalysed by 3-isopropylmalate/(R)-2-methylmalate dehydratase large subunit: leuC; 3-isopropylmalate/(R)-2-methylmalate dehydratase small subunit: leuD.
3. (2R,3S)-3-Isopropylmalate => 4-Methyl-2-oxopentanoate. (2R,3S)-3-Isopropylmalate + NAD+ <=> (2S)-2-Isopropyl-3-oxosuccinate + NADH + H+ (R04426, EC 1.1.1.85). Catalysed by 3-isopropylmalate dehydrogenase: leuB. Then: 4-Methyl-2-oxopentanoate + CO2 <=> (2S)-2-Isopropyl-3-oxosuccinate (R01652). Non-enzymatic.

[Ornithine biosynthesis, glutamate => ornithine (module M00028, partly present)]
1. L-Glutamate => N-Acetyl-L-glutamate. Reaction R00259. No gene is listed for this step.
2. N-Acetyl-L-glutamate => N-Acetyl-L-glutamate 5-phosphate. ATP + N-Acetyl-L-glutamate <=> ADP + N-Acetyl-L-glutamate 5-phosphate (R02649, EC 2.7.2.8). Catalysed by acetylglutamate kinase: argB (CK934_27050).
3. N-Acetyl-L-glutamate 5-phosphate => N-Acetyl-L-glutamate 5-semialdehyde. N-Acetyl-L-glutamate 5-semialdehyde + Orthophosphate + NADP+ <=> N-Acetyl-L-glutamate 5-phosphate + NADPH + H+ (R03443, EC 1.2.1.38). Catalysed by N-acetyl-gamma-glutamyl-phosphate reductase: CK934_27065.
4. N-Acetyl-L-glutamate 5-semialdehyde => N-Acetylornithine. N-Acetylornithine + 2-Oxoglutarate <=> N-Acetyl-L-glutamate 5-semialdehyde + L-Glutamate (R02283, EC 2.6.1.11). Catalysed by acetylornithine/N-succinyldiaminopimelate aminotransferase: CK934_27060.
5. N-Acetylornithine => L-Ornithine. N-Acetylornithine + H2O <=> Acetate + L-Ornithine (R00669, EC 3.5.1.16). Catalysed by acetylornithine deacetylase: CK934_27045.

[Further reactions]
- L-Aspartate => 4-Phospho-L-aspartate. ATP + L-Aspartate <=> ADP + 4-Phospho-L-aspartate (R00480, EC 2.7.2.4). Catalysed by aspartate kinase: CK934_13340, CK934_22845, CK934_28435.
- 4-Phospho-L-aspartate => L-Aspartate 4-semialdehyde. L-Aspartate 4-semialdehyde + Orthophosphate + NADP+ <=> 4-Phospho-L-aspartate + NADPH + H+ (R02291, EC 1.2.1.11). Catalysed by aspartate-semialdehyde dehydrogenase: CK934_03710.
- Links 2-Oxoglutarate + L-Phenylalanine and L-Glutamate + Phenylpyruvate. L-Phenylalanine + 2-Oxoglutarate <=> Phenylpyruvate + L-Glutamate (R00694, EC 2.6.1.1). Catalysed by aspartate aminotransferase: CK934_04250, CK934_10300, CK934_25205.
- Links 2-Oxoglutarate + L-Tyrosine and L-Glutamate + 3-(4-Hydroxyphenyl)pyruvate. L-Tyrosine + 2-Oxoglutarate <=> 3-(4-Hydroxyphenyl)pyruvate + L-Glutamate (R00734, EC 2.6.1.1). Catalysed by aspartate aminotransferase: CK934_04250, CK934_10300, CK934_25205.
- 2-Oxoglutarate => Succinyl-CoA. 2 Reduced ferredoxin + Succinyl-CoA + CO2 + 2 H+ <=> 2 Oxidized ferredoxin + 2-Oxoglutarate + CoA (R01197, EC 1.2.7.11, 1.2.7.3). Catalysed by 2-oxoglutarate/2-oxoacid ferredoxin oxidoreductase subunit alpha: CK934_07180; 2-oxoglutarate/2-oxoacid ferredoxin oxidoreductase subunit beta: CK934_06405.
- 2-Oxoglutarate => Succinyl-CoA. 2-Oxoglutarate + CoA + NAD+ <=> Succinyl-CoA + CO2 + NADH + H+ (R08549, EC 1.2.1.105). Catalysed by 2-oxoglutarate dehydrogenase E1 component: CK934_28255; dihydrolipoyl dehydrogenase: lpdA (CK934_00675), lpdA (CK934_25255), lpdA (CK934_25490); 2-oxoglutarate dehydrogenase E2 component (dihydrolipoamide succinyltransferase): CK934_12870, CK934_28250.
- 2-Oxoadipate => Glutaryl-CoA. 2-Oxoadipate + CoA + NAD+ <=> Glutaryl-CoA + CO2 + NADH + H+ (R01933, EC 1.2.1.-). Catalysed by dihydrolipoyl dehydrogenase: lpdA; 2-oxoglutarate dehydrogenase E2 component (dihydrolipoamide succinyltransferase): CK934_12870, CK934_28250.
- Pyruvate => Acetyl-CoA. Pyruvate + CoA + NAD+ <=> Acetyl-CoA + CO2 + NADH + H+ (R00209, EC 1.2.1.104). Catalysed by pyruvate dehydrogenase E1 component subunit alpha: pdhA (CK934_18735); pyruvate dehydrogenase E1 component subunit beta: CK934_12700; dihydrolipoyl dehydrogenase: lpdA; pyruvate dehydrogenase E2 component (dihydrolipoyllysine-residue acetyltransferase): CK934_00410.
- Pyruvate => Acetyl-CoA. 2 Reduced ferredoxin + Acetyl-CoA + CO2 + 2 H+ <=> 2 Oxidized ferredoxin + Pyruvate + CoA (R01196, EC 1.2.7.11). Catalysed by 2-oxoglutarate/2-oxoacid ferredoxin oxidoreductase subunit alpha: CK934_07180; 2-oxoglutarate/2-oxoacid ferredoxin oxidoreductase subunit beta: CK934_06405.
- (S)-2-Acetolactate => (R)-Acetoin. (S)-2-Acetolactate <=> (R)-Acetoin + CO2 (R02948, EC 4.1.1.5). Catalysed by acetolactate decarboxylase: CK934_22950.
- 3-Methyl-2-oxobutanoic acid => 2-Methylpropanoyl-CoA. 3-Methyl-2-oxobutanoic acid + CoA + NAD+ <=> 2-Methylpropanoyl-CoA + CO2 + NADH + H+ (R01210, EC 1.2.1.25). Catalysed by dihydrolipoyl dehydrogenase: lpdA; 2-oxoisovalerate dehydrogenase E1 component: CK934_05165, CK934_09445.
- 2-Oxobutanoate <=> (S)-2-Aminobutanoate. (S)-2-Aminobutanoate + 2-Oxoglutarate <=> 2-Oxobutanoate + L-Glutamate (R10991, EC 2.6.1.42). Catalysed by branched-chain amino acid aminotransferase: CK934_03950, CK934_10080, CK934_11390, CK934_29000.
- (S)-3-Methyl-2-oxopentanoic acid => (S)-2-Methylbutanoyl-CoA. (S)-3-Methyl-2-oxopentanoic acid + CoA + NAD+ <=> (S)-2-Methylbutanoyl-CoA + CO2 + NADH + H+ (R03171, EC 1.2.1.25). Catalysed by dihydrolipoyl dehydrogenase: lpdA; 2-oxoisovalerate dehydrogenase E1 component: CK934_05165, CK934_09445.
- Oxaloacetate <=> L-Aspartate. L-Aspartate + 2-Oxoglutarate <=> Oxaloacetate + L-Glutamate (R00355, EC 2.6.1.1). Catalysed by aspartate aminotransferase: CK934_04250, CK934_10300, CK934_25205.
- alpha-Isopropylmalate => (2R,3S)-3-Isopropylmalate. (2R,3S)-3-Isopropylmalate <=> alpha-Isopropylmalate (R10170, EC 4.2.1.33). Catalysed by 3-isopropylmalate/(R)-2-methylmalate dehydratase large subunit: leuC; 3-isopropylmalate/(R)-2-methylmalate dehydratase small subunit: leuD.
- (2R,3S)-3-Isopropylmalate => 4-Methyl-2-oxopentanoate. (2R,3S)-3-Isopropylmalate + NAD+ <=> 4-Methyl-2-oxopentanoate + CO2 + NADH + H+ (R10052, EC 1.1.1.85). Catalysed by 3-isopropylmalate dehydrogenase: leuB.
- 4-Methyl-2-oxopentanoate <=> L-Leucine. L-Leucine + 2-Oxoglutarate <=> 4-Methyl-2-oxopentanoate + L-Glutamate (R01090, EC 2.6.1.42). Catalysed by branched-chain amino acid aminotransferase: CK934_03950, CK934_10080, CK934_11390, CK934_29000.
- 4-Methyl-2-oxopentanoate => 3-Methylbutanoyl-CoA. 4-Methyl-2-oxopentanoate + CoA + NAD+ <=> 3-Methylbutanoyl-CoA + CO2 + NADH + H+ (R01651, EC 1.2.1.25). Catalysed by dihydrolipoyl dehydrogenase: lpdA; 2-oxoisovalerate dehydrogenase E1 component: CK934_05165, CK934_09445.
- 2-(2'-Methylthio)ethylmalic acid <=> 3-(2'-Methylthio)ethylmalic acid (R08620, EC 4.2.1.170). Catalysed by 3-isopropylmalate/(R)-2-methylmalate dehydratase large subunit: leuC.
- Links 2-Oxo-5-methylthiopentanoic acid and Homomethionine. 2-Oxo-5-methylthiopentanoic acid + L-Amino acid <=> Homomethionine + 2-Oxo acid (R08622, EC 2.6.1.-). Catalysed by branched-chain amino acid aminotransferase: CK934_03950, CK934_10080, CK934_11390, CK934_29000.
- 2-(3'-Methylthio)propylmalic acid <=> 3-(3'-Methylthio)propylmalic acid (R08624, EC 4.2.1.170). Catalysed by 3-isopropylmalate/(R)-2-methylmalate dehydratase large subunit: leuC.
- Links 2-Oxo-6-methylthiohexanoic acid and Dihomomethionine. 2-Oxo-6-methylthiohexanoic acid + L-Amino acid <=> Dihomomethionine + 2-Oxo acid (R08626, EC 2.6.1.-). Catalysed by branched-chain amino acid aminotransferase: CK934_03950, CK934_10080, CK934_11390, CK934_29000.
- 2-(4'-Methylthio)butylmalic acid <=> 3-(4'-Methylthio)butylmalic acid (R08628, EC 4.2.1.170). Catalysed by 3-isopropylmalate/(R)-2-methylmalate dehydratase large subunit: leuC.
- 2-(5'-Methylthio)pentylmalic acid <=> 3-(5'-Methylthio)pentylmalic acid (R08634, EC 4.2.1.170). Catalysed by 3-isopropylmalate/(R)-2-methylmalate dehydratase large subunit: leuC.
- 2-(6'-Methylthio)hexylmalic acid <=> 3-(6'-Methylthio)hexylmalic acid (R08641, EC 4.2.1.170). Catalysed by 3-isopropylmalate/(R)-2-methylmalate dehydratase large subunit: leuC.
- 2-(7'-Methylthio)heptylmalic acid <=> 3-(7'-Methylthio)heptylmalic acid (R08645, EC 4.2.1.170). Catalysed by 3-isopropylmalate/(R)-2-methylmalate dehydratase large subunit: leuC.

[Modules complete in this genome]
- Valine/isoleucine biosynthesis, pyruvate => valine / 2-oxobutanoate => isoleucine (M00019)
- Citrate cycle, first carbon oxidation, oxaloacetate => 2-oxoglutarate (M00010)
- Citrate cycle, second carbon oxidation, 2-oxoglutarate => oxaloacetate (M00011)
- Isoleucine biosynthesis, pyruvate => 2-oxobutanoate (M00535)
- Leucine biosynthesis, 2-oxoisovalerate => 2-oxoisocaproate (M00432)
- Pyruvate oxidation, pyruvate => acetyl-CoA (M00307)
